Fructose and mannose metabolism in an organism or community that the file does not name
Subsystem of BovataMiyake (maureencarey/paradigm), a genome-scale metabolic model of an organism or community that the file does not name. It holds 3 reactions and 2 genes.
The model file names no subsystems; reactions are grouped by the subsystem or pathway that their identifiers have in BiGG, VMH, KEGG or MetaCyc, so a group may be only a fragment of its pathway.

- D-Mannose 6-phosphate -> Beta-D-Fructose 6-phosphate in the cytosol. D-mannose-6-phosphate aldose-ketose-isomerase (EC 5.3.1.8), encoded by BOVATA_000400-t37_1-p1.
- GTP + H+ + D-Mannose 1-phosphate -> GDP-D-mannose + Diphosphate in the cytosol. Mannose 1 phosphate guanylyltransferase (EC 2.7.7.13), encoded by BOVATA_022810-t37_1-p1.
- D-Fructose 1-phosphate -> Dihydroxyacetone phosphate + D-Glyceraldehyde in the cytosol. D Fructose 1 phosphate D glyceraldehyde 3 phosphate lyase (EC 4.1.2.13), no gene assigned.

Genes: BOVATA_000400-t37_1-p1, BOVATA_022810-t37_1-p1